G_Fatty acid metabolism in an organism or community that the file does not name
Subsystem of H. lacustris v0.0.1 (asaldivar93/haematococcus_lacustris), a genome-scale metabolic model of an organism or community that the file does not name. It holds 46 reactions and 8 genes.

1. long-chain-fatty-acid-[acyl-carrier-protein] ligase (18:1(9Z)) (AACP1819ZS)
   acyl carrier protein + ATP + octadecenoate (18:1(9Z)) => AMP + H+ + cis-octadec-9-enoyl-[acyl-carrier protein] ((9Z)-n-C18:1) + Diphosphate  (chloroplast)
   Genes: KAJ9524279.1

2. long-chain-fatty-acid-[acyl-carrier-protein] ligase (14:0) (AACPS1), EC 6.2.1.20
   acyl carrier protein + ATP + tetradecanoate (n-C14:0) => AMP + H+ + Myristoyl-ACP (n-C14:0ACP) + Diphosphate  (chloroplast)
   Genes: KAJ9524279.1

3. long-chain-fatty-acid-[acyl-carrier-protein] ligase (16:0) (AACPS3), EC 6.2.1.20
   acyl carrier protein + ATP + Hexadecanoate (n-C16:0) => AMP + H+ + Palmitoyl-ACP (n-C16:0ACP) + Diphosphate  (chloroplast)
   Genes: KAJ9524279.1

4. long-chain-fatty-acid-[acyl-carrier-protein] ligase (16:1(9Z)) (AACPS4)
   acyl carrier protein + ATP + Hexadecenoate (16:1(9Z)) => AMP + H+ + cis-hexadec-9-enoyl-[acyl-carrier protein] ((9Z)-n-C16:1) + Diphosphate  (chloroplast)
   Genes: KAJ9524279.1

5. long-chain-fatty-acid-[acyl-carrier-protein] ligase (18:1(11Z)) (AACPS5)
   acyl carrier protein + ATP + octadecenoate (18:1(11Z)) => AMP + H+ + cis-octadec-11-enoyl-[acyl-carrier protein] ((11Z)-n-C18:1) + Diphosphate  (chloroplast)
   Genes: KAJ9524279.1

6. long-chain-fatty-acid-[acyl-carrier-protein] ligase (18:0) (AACPS6), EC 6.2.1.20
   acyl carrier protein + ATP + octadecanoate (n-C18:0) => AMP + H+ + Octadecanoyl-ACP (n-C18:0ACP) + Diphosphate  (chloroplast)
   Genes: KAJ9524279.1

7. Palmitoyl-CoA:oxygen 2-oxidoreductase (ACOA160OR), EC 1.3.3.6, 1.3.8.7, 1.3.8.8
   FAD + Palmitoyl-CoA (n-C16:0CoA) => FADH2 + trans-Hexadec-2-enoyl-CoA  (glyoxysome)
   Genes: KAJ9508906.1

8. (S)-3-Hydroxyhexadecanoyl-CoA hydro-lyase (ECOAH7), EC 4.2.1.17, 4.2.1.74
   H2O + trans-Hexadec-2-enoyl-CoA <=> (S)-3-Hydroxyhexadecanoyl-CoA  (glyoxysome)
   Genes: KAJ9522852.1

9. (S)-3-Hydroxyhexadecanoyl-CoA:NAD oxidoreductase (HACD7), EC 1.1.1.211, 1.1.1.35
   (S)-3-Hydroxyhexadecanoyl-CoA + NAD+ <=> 3-Oxohexadecanoyl-CoA + H+ + NADH  (glyoxysome)
   Genes: KAJ9534969.1

10. myristoyl-CoA:acetylCoA C-myristoyltransferase (ACACT7)
   3-Oxohexadecanoyl-CoA + CoA <=> Acetyl-CoA + Tetradecanoyl-CoA (n-C14:0CoA)  (glyoxysome)
   Genes: KAJ9520193.1

11. Acetyl-CoA:acetyl-CoA C-acetyltransferase (ACACT1x), EC 2.3.1.9
   Acetoacetyl-CoA + CoA <=> 2 Acetyl-CoA  (glyoxysome)
   Genes: KAJ9520193.1

12. butanoyl-CoA:acetyl-CoA C-butanoyltransferase (ACACT2), EC 2.3.1.16, 2.3.1.9
   3-Oxohexanoyl-CoA + CoA <=> Acetyl-CoA + Butanoyl-CoA  (glyoxysome)
   Genes: KAJ9520193.1

13. Hexanoyl-CoA:acetyl-CoA C-acyltransferase (ACACT3), EC 2.3.1.9
   3-Oxooctanoyl-CoA + CoA <=> Acetyl-CoA + Hexanoyl-CoA (n-C6:0CoA)  (glyoxysome)
   Genes: KAJ9520193.1

14. Octanoyl-CoA:acetyl-CoA C-acyltransferase (ACACT4)
   3-Oxodecanoyl-CoA + CoA <=> Acetyl-CoA + Octanoyl-CoA (n-C8:0CoA)  (glyoxysome)
   Genes: KAJ9520193.1

15. Decanoyl-CoA:acetyl-CoA C-acyltransferase (ACACT5)
   3-Oxododecanoyl-CoA + CoA <=> Acetyl-CoA + Decanoyl-CoA (n-C10:0CoA)  (glyoxysome)
   Genes: KAJ9520193.1

16. Lauroyl-CoA:acetyl-CoA C-acyltransferase (ACACT6)
   3-Oxotetradecanoyl-CoA + CoA <=> Acetyl-CoA + Dodecanoyl-CoA (n-C12:0CoA)  (glyoxysome)
   Genes: KAJ9520193.1

17. Lauroyl-CoA:(acceptor) 2,3-oxidoreductase (ACOA120OR), EC 1.3.3.6, 1.3.8.7, 1.3.8.8
   Dodecanoyl-CoA (n-C12:0CoA) + FAD => trans-Dodec-2-enoyl-CoA + FADH2  (glyoxysome)
   Genes: KAJ9508906.1

18. (S)-3-Hydroxydodecanoyl-CoA hydro-lyase (ECOAH5), EC 4.2.1.17, 4.2.1.74
   trans-Dodec-2-enoyl-CoA + H2O <=> (S)-3-Hydroxydodecanoyl-CoA  (glyoxysome)
   Genes: KAJ9522852.1

19. (S)-3-hydroxydodecanoyl-CoA:NAD oxidoreductase (HACD5), EC 1.1.1.211, 1.1.1.35
   (S)-3-Hydroxydodecanoyl-CoA + NAD+ <=> 3-Oxododecanoyl-CoA + H+ + NADH  (glyoxysome)
   Genes: KAJ9534969.1

20. Decanoyl-CoA:(acceptor) 2,3-oxidoreductase (ACOA100OR), EC 1.3.99.3
   Decanoyl-CoA (n-C10:0CoA) + FAD => trans-Dec-2-enoyl-CoA + FADH2  (glyoxysome)
   Genes: KAJ9508906.1

21. (S)-Hydroxydecanoyl-CoA hydro-lyase (ECOAH4), EC 4.2.1.17, 4.2.1.74
   trans-Dec-2-enoyl-CoA + H2O <=> (S)-3-Hydroxydecanoyl-CoA  (glyoxysome)
   Genes: KAJ9522852.1

22. (S)-hydroxydecanoyl-CoA:NAD oxidoreductase (HACD4), EC 1.1.1.211, 1.1.1.35
   (S)-3-Hydroxydecanoyl-CoA + NAD+ <=> 3-Oxodecanoyl-CoA + H+ + NADH  (glyoxysome)
   Genes: KAJ9534969.1

23. Octanoyl-CoA:oxygen 2-oxidoreductase (ACOA80OR), EC 1.3.3.6, 1.3.8.7, 1.3.8.8
   FAD + Octanoyl-CoA (n-C8:0CoA) => FADH2 + trans-Oct-2-enoyl-CoA  (glyoxysome)
   Genes: KAJ9508906.1

24. (S)-Hydroxyoctanoyl-CoA hydro-lyase (ECOAH3), EC 4.2.1.17, 4.2.1.74
   H2O + trans-Oct-2-enoyl-CoA <=> (S)-3-Hydroxyoctanoyl-CoA  (glyoxysome)
   Genes: KAJ9522852.1

25. (S)-hydroxyoctanoyl-CoA:NAD oxidoreductase (HACD3), EC 1.1.1.211, 1.1.1.35
   (S)-3-Hydroxyoctanoyl-CoA + NAD+ <=> 3-Oxooctanoyl-CoA + H+ + NADH  (glyoxysome)
   Genes: KAJ9534969.1

26. Hexanoyl-CoA:(acceptor) 2,3-oxidoreductase (ACOA60OR), EC 1.3.99.3
   FAD + Hexanoyl-CoA (n-C6:0CoA) => FADH2 + trans-Hex-2-enoyl-CoA  (glyoxysome)
   Genes: KAJ9508906.1

27. (S)-Hydroxyhexanoyl-CoA hydro-lyase (ECOAH2), EC 4.2.1.17, 4.2.1.74
   H2O + trans-Hex-2-enoyl-CoA <=> (S)-3-Hydroxyhexanoyl-CoA  (glyoxysome)
   Genes: KAJ9522852.1

28. (S)-hydroxyhexanoyl-CoA:NAD oxidoreductase (HACD2), EC 1.1.1.211, 1.1.1.35
   (S)-3-Hydroxyhexanoyl-CoA + NAD+ <=> 3-Oxohexanoyl-CoA + H+ + NADH  (glyoxysome)
   Genes: KAJ9534969.1

29. Butanoyl-CoA:oxygen 2-oxidoreductase (ACOA40OR), EC 1.3.3.6, 1.3.8.1, 1.3.8.7
   Butanoyl-CoA + FAD => Crotonoyl-CoA + FADH2  (glyoxysome)
   Genes: KAJ9508906.1

30. (S)-3-Hydroxybutanoyl-CoA hydro-lyase (ECOAH1), EC 4.2.1.150, 4.2.1.17, 4.2.1.55
   Crotonoyl-CoA + H2O <=> (S)-3-Hydroxybutanoyl-CoA  (glyoxysome)
   Genes: KAJ9522852.1

31. (S)-3-Hydroxybutanoyl-CoA:NAD oxidoreductase (HACD1), EC 1.1.1.35
   (S)-3-Hydroxybutanoyl-CoA + NAD+ <=> Acetoacetyl-CoA + H+ + NADH  (glyoxysome)
   Genes: KAJ9534969.1

32. Tetradecanoyl-CoA:(acceptor) 2,3-oxidoreductase (ACOA140OR), EC 1.3.3.6, 1.3.8.7, 1.3.8.8
   FAD + Tetradecanoyl-CoA (n-C14:0CoA) => FADH2 + trans-Tetradec-2-enoyl-CoA  (glyoxysome)
   Genes: KAJ9508906.1

33. (S)-3-Hydroxytetradecanoyl-CoA hydro-lyase (ECOAH6), EC 4.2.1.17, 4.2.1.74
   H2O + trans-Tetradec-2-enoyl-CoA <=> (S)-3-Hydroxytetradecanoyl-CoA  (glyoxysome)
   Genes: KAJ9522852.1

34. (S)-3-Hydroxytetradecanoyl-CoA:NAD oxidoreductase (HACD6), EC 1.1.1.211, 1.1.1.35
   (S)-3-Hydroxytetradecanoyl-CoA + NAD+ <=> 3-Oxotetradecanoyl-CoA + H+ + NADH  (glyoxysome)
   Genes: KAJ9534969.1

35. Coniferonic acid:CoA ligase (AMP-forming) (CACOAL)
   ATP + coniferonic acid (18:4(5Z,9Z,12Z,15Z)) + CoA => AMP + coniferonyl-coa + H+ + Diphosphate  (cytoplasm)
   Genes: KAJ9507654.1

36. Palmitate:CoA ligase (AMP-forming) (FACOAL160), EC 6.2.1.3
   ATP + CoA + Hexadecanoate (n-C16:0) => AMP + Palmitoyl-CoA (n-C16:0CoA) + Diphosphate  (cytoplasm)
   Genes: KAJ9524279.1

37. Linoleic acid:CoA ligase (AMP-forming) (FACOAL1821), EC 6.2.1.3
   ATP + CoA + linoleic acid (all cis C18:2) n-6 => AMP + linoleic coenzyme A + Diphosphate  (cytoplasm)
   Genes: KAJ9524279.1

38. alpha-Linolenic acid:CoA ligase (AMP-forming) (FACOAL1832), EC 6.2.1.3
   ATP + CoA + alpha-Linolenic acid, C18:3, n-3 => AMP + alpha-Linolenoyl-CoA + Diphosphate  (cytoplasm)
   Genes: KAJ9524279.1

39. gamma-Linolenic acid:CoA ligase (AMP-forming) (FACOAL1831)
   ATP + CoA + gamma-linolenic acid => AMP + gamma-linolenoyl-CoA + Diphosphate  (cytoplasm)
   Genes: KAJ9524279.1

40. Pinolenic acid:CoA ligase (AMP-forming) (PACOAL)
   ATP + CoA + pinolenic acid (18:3(5Z,9Z,12Z)) => AMP + pinolenyl-coa + Diphosphate  (cytoplasm)
   Genes: KAJ9524279.1

41. cytochrome P-450 reductase, chloroplast (CYTP450Rh), EC 1.6.2.4
   Oxidized flavoprotein (cytochrome P-450) + H+ + NADPH <=> Reduced flavoprotein (cytochrome P-450) + NADP+  (chloroplast)
   Genes: KAJ9504842.1

42. fatty acid omega-hydroxylase (12:0) (FAH120)
   Reduced flavoprotein (cytochrome P-450) + Dodecanoate (n-C12:0) + O2 => Oxidized flavoprotein (cytochrome P-450) + H2O + omega hydroxy dodecanoate (n-C12:0)  (chloroplast)
   Genes: KAJ9527253.1

43. fatty acid omega-hydroxylase (14:0) (FAH140)
   Reduced flavoprotein (cytochrome P-450) + O2 + tetradecanoate (n-C14:0) => Oxidized flavoprotein (cytochrome P-450) + H2O + omega hydroxy tetradecanoate (n-C14:0)  (chloroplast)
   Genes: KAJ9527253.1

44. fatty acid omega-hydroxylase (16:0) (FAH160)
   Reduced flavoprotein (cytochrome P-450) + Hexadecanoate (n-C16:0) + O2 => Oxidized flavoprotein (cytochrome P-450) + H2O + omega hydroxy hexadecanoate (n-C16:0)  (chloroplast)
   Genes: KAJ9527253.1

45. fatty acid omega-hydroxylase (18:1(9Z)) (FAH1819Z)
   Reduced flavoprotein (cytochrome P-450) + O2 + octadecenoate (18:1(9Z)) => Oxidized flavoprotein (cytochrome P-450) + H2O + omega hydroxy octadecenoate (18:1(9Z))  (chloroplast)
   Genes: KAJ9527253.1

46. fatty acid omega-hydroxylase (18:2(9Z,12Z)) (FAH1829Z12Z)
   Reduced flavoprotein (cytochrome P-450) + linoleic acid (all cis C18:2) n-6 + O2 => Oxidized flavoprotein (cytochrome P-450) + H2O + omega hydroxy linoleate (18:2(9Z,12Z))  (chloroplast)
   Genes: KAJ9527253.1

Genes: KAJ9524279.1, KAJ9520193.1, KAJ9508906.1, KAJ9507654.1, KAJ9504842.1, KAJ9522852.1, KAJ9527253.1, KAJ9534969.1